Pathway: Sulfur relay system - Mycoplasmoides gallisepticum S6
KEGG pathway mgz04122
Organism: Mycoplasmoides gallisepticum S6 (Prokaryotes > Bacteria > Mycoplasmatota > Mycoplasmoides)
Derived from the reference map by orthology, which does not show that the pathway is active here.
Class: Genetic Information Processing > Folding, sorting and degradation

Ubiquitin and ubiquitin-like proteins (Ubls) are signalling messengers that control many cellular functions, such as cell proliferation, apoptosis, and DNA repair. It is suggested that Ub-protein modification evolved from prokaryotic sulfurtransfer systems. Molybdenum cofactor (Moco) and thiamin are sulfur-containing cofactors whose biosynthesis includes a key sulfur transfer step that uses unique sulfur carrier proteins, MoaD and ThiS. Ubiquitin, MoaD, and ThiS are all structurally related proteins whose C-termini are activated through adenylation by homologous E1-like enzymes. s2T biosynthesis may share similar chemistry with Moco and thiamin synthesis. In Saccharomyces cerevisiae, Urm1 and Uba4 function as part of a ubl protein conjugation system, though they have sequence homology to bacterial sulfur-transfer enzymes and the ability to function in sulfur transfer.

## Genes
- ribF_trmU (GCW_00660): Bifunctional protein FAD synthase and tRNA methyl transferase [K00566; EC 2.8.1.13]
- thiI (GCW_02825): thiamine biosynthesis protein ThiI [K03151; EC 2.8.1.4]
